One subsystem of Path2Models BMID000000141192, a genome-scale metabolic model of Lactobacillus casei (strain Zhang): 26 reactions and 24 genes.
The model assigns no subsystems; reactions are grouped by the KEGG pathway of their KEGG reaction, so a group may be only a fragment of its pathway. Arrows are two-way because the pipeline did not curate directions.

- beta-D-fructofuranose 6-phosphate(2-) ⇌ alpha-D-glucose 6-phosphate(2-) in the intracellular. alpha-D-Glucose 6-phosphate ketol-isomerase (EC 5.3.1.9), encoded by LCAZH_1110.
- alpha-D-glucose 6-phosphate(2-) ⇌ alpha-D-glucose 1-phosphate(2-) in the intracellular. alpha-D-Glucose 1-phosphate 1,6-phosphomutase (EC 5.4.2.10, 5.4.2.2, 5.4.2.5, 5.4.2.6, 5.4.2.8), encoded by LCAZH_0892.
- H(+) + diphosphate(3-) + UDP-D-glucose(2-) ⇌ H(+) + UTP (3-) + alpha-D-glucose 1-phosphate(2-) in the intracellular. UTP:alpha-D-glucose-1-phosphate uridylyltransferase (EC 2.7.7.9), encoded by LCAZH_1073.
- H(+) + ATP + alpha-D-glucose 1-phosphate(2-) ⇌ diphosphate(3-) + ADP-D-glucose in the intracellular. ATP:alpha-D-glucose-1-phosphate adenylyltransferase (EC 2.7.7.27), encoded by LCAZH_1977 or LCAZH_1978.
- linear maltodextrin + ADP ⇌ ADP-D-glucose + linear maltodextrin in the intracellular. ADP-glucose:1,4-alpha-D-glucan 4-alpha-D-glucosyltransferase (EC 2.4.1.21), encoded by LCAZH_1976.
- linear maltodextrin ⇌ starch in the intracellular. 1,4-alpha-D-Glucan:1,4-alpha-D-glucan 6-alpha-D-(1,4-alpha-D-glucano)-transferase (EC 2.4.1.18), encoded by LCAZH_1979.
- linear maltodextrin + alpha-D-glucose 1-phosphate(2-) ⇌ starch + phosphate in the intracellular. 1,4-alpha-D-Glucan:orthophosphate alpha-D-glucosyltransferase (EC 2.4.1.1), encoded by LCAZH_1975.
- starch + H2O ⇌ starch + alpha-D-glucose in the intracellular. 1,4-alpha-D-Glucan glucohydrolase (EC 3.2.1.10, 3.2.1.3), encoded by LCAZH_0440 or LCAZH_2653.
- H(+) + alpha-D-glucose 6-phosphate(2-) + ADP ⇌ ATP + alpha-D-glucose in the intracellular. ATP:alpha-D-glucose 6-phosphotransferase (EC 2.7.1.1, 2.7.1.2), encoded by LCAZH_1649.
- sucrose + H2O ⇌ beta-D-fructofuranose + alpha-D-glucose in the intracellular. sucrose alpha-glucohydrolase (EC 3.2.1.20, 3.2.1.21, 3.2.1.22, 3.2.1.26, 3.2.1.48), encoded by LCAZH_0922 or LCAZH_2062 or LCAZH_2064.
- H2O + D-glucoside ⇌ a primary alcohol + alpha-D-glucose in the intracellular. D-Glucoside glucohydrolase (EC 3.2.1.21), encoded by LCAZH_0636.
- maltose + H2O ⇌ 2 alpha-D-glucose in the intracellular. maltose glucohydrolase (EC 3.2.1.20), encoded by LCAZH_0922 or LCAZH_2062.
- H2O + isomaltose ⇌ D-glucopyranose + alpha-D-glucose in the intracellular. Isomaltose 6-alpha-D-glucanohydrolase (EC 3.2.1.10, 3.2.1.21), encoded by LCAZH_0440 or LCAZH_2653.
- H2O + alpha-D-glucose 6-phosphate(2-) ⇌ phosphate + alpha-D-glucose in the intracellular. alpha-D-Glucose 6-phosphate phosphohydrolase (EC 3.1.3.9), encoded by LCAZH_1649.
- H2O + alpha,alpha-trehalose 6-phosphate(2-) ⇌ D-glucopyranose + beta-D-glucose 6-phosphate(2-) in the intracellular. alpha,alpha-Trehalose-6-phosphate phosphoglucohydrolase (EC 3.2.1.122, 3.2.1.93), encoded by LCAZH_2682 or LCAZH_0550.
- beta-D-glucose 1-phosphate(2-) ⇌ beta-D-glucose 6-phosphate(2-) in the intracellular. beta-D-Glucose 1-phosphate 1,6-phosphomutase (EC 5.4.2.6), encoded by LCAZH_0925.
- H2O + maltose 6'-phosphate(2-) ⇌ D-glucopyranose + beta-D-glucose 6-phosphate(2-) in the intracellular. Maltose-6'-phosphate 6-phosphoglucohydrolase (EC 3.2.1.122), encoded by LCAZH_2682.
- maltose + phosphate ⇌ D-glucopyranose + beta-D-glucose 1-phosphate(2-) in the intracellular. Maltose:phosphate 1-beta-D-glucosyltransferase (EC 2.4.1.8), encoded by LCAZH_0924.
- maltose ⇌ D-glucopyranose + linear maltodextrin in the intracellular. 1,4-alpha-D-Glucan:1,4-alpha-D-glucan 4-alpha-D-glycosyltransferase (EC 2.4.1.25), encoded by LCAZH_0922 or LCAZH_2062.
- H2O + Sucrose 6-phosphate ⇌ beta-D-fructofuranose + alpha-D-glucose 6-phosphate(2-) in the intracellular. Sucrose 6-phosphate fructohydrolase (EC 3.2.1.26, 3.2.1.-), encoded by LCAZH_2064.
- sucrose + phosphate ⇌ beta-D-fructofuranose + alpha-D-glucose 1-phosphate(2-) in the intracellular. sucrose:phosphate alpha-D-glucosyltransferase (EC 2.4.1.7), encoded by LCAZH_0391.
- H2O + cellobiose ⇌ 2 beta-D-glucose in the intracellular. cellobiose glucohydrolase (EC 3.2.1.21), encoded by LCAZH_0636.
- H2O + Cellulose ⇌ beta-D-glucose + Cellulose in the intracellular. 1,4-beta-D-Glucan glucohydrolase (EC 3.2.1.21), encoded by LCAZH_0636.
- 2 H(+) + Sucrose 6-phosphate + Protein histidine ⇌ sucrose + Protein N(pi)-phospho-L-histidine in the intracellular. protein-Npi-phospho-L-histidine:sugar phosphotransferase (EC 2.7.1.69), encoded by LCAZH_0123 or LCAZH_2061.
- 2 H(+) + alpha,alpha-trehalose 6-phosphate(2-) + Protein histidine ⇌ alpha,alpha-trehalose + Protein N(pi)-phospho-L-histidine in the intracellular. R02780 (EC 2.7.1.69), encoded by LCAZH_2693.
- 2 H(+) + maltose 6'-phosphate(2-) + Protein histidine ⇌ maltose + Protein N(pi)-phospho-L-histidine in the intracellular. Protein-N(pai)-phosphohistidine:sugar N(pai)-phosphotransferase (EC 2.7.1.69), encoded by LCAZH_2683 or LCAZH_2693.

Genes: LCAZH_1110, LCAZH_0892, LCAZH_1649, LCAZH_1073, LCAZH_0636, LCAZH_2682, LCAZH_0550, LCAZH_2064, LCAZH_0922, LCAZH_2062, LCAZH_0123, LCAZH_2061, LCAZH_1977, LCAZH_1978, LCAZH_1979, LCAZH_0925, LCAZH_0924, LCAZH_1975, LCAZH_1976, LCAZH_0391, LCAZH_0440, LCAZH_2653, LCAZH_2693, LCAZH_2683

Subsystem: Starch and sucrose metabolism